Cardiolipin Biosynthesis CL(i-14:0/i-16:0/a-25:0/i-22:0) (SMP0063061, PW064020)

Organism: Homo sapiens
Category: Disease

Description
Cardiolipin (CL) is an important component of the inner mitochondrial membrane where it constitutes about 20% of the total lipid composition. It is essential for the optimal function of numerous enzymes that are involved in mitochondrial energy metabolism. (Wikipedia) Cardiolipin biosynthesis occurs mainly in the mitochondria, but there also exists an alternative synthesis route for CDP-diacylglycerol that takes place in the endoplasmic reticulum. This second route may supplement this pathway. All membrane-localized enzymes are coloured dark green in the image. First, dihydroxyacetone phosphate (or glycerone phosphate) from glycolysis is used by the cytosolic enzyme glycerol-3-phosphate dehydrogenase [NAD(+)] to synthesize sn-glycerol 3-phosphate. Second, the mitochondrial outer membrane enzyme glycerol-3-phosphate acyltransferase esterifies an acyl-group to the sn-1 position of sn-glycerol 3-phosphate to form 1-acyl-sn-glycerol 3-phosphate (lysophosphatidic acid or LPA). Third, the enzyme 1-acyl-sn-glycerol-3-phosphate acyltransferase converts LPA into phosphatidic acid (PA or 1,2-diacyl-sn-glycerol 3-phosphate) by esterifying an acyl-group to the sn-2 position of the glycerol backbone. PA is then transferred to the inner mitochondrial membrane to continue cardiolipin synthesis. Fourth, magnesium-dependent phosphatidate cytidylyltransferase catalyzes the conversion of PA into CDP-diacylglycerol. Fifth, CDP-diacylglycerol--glycerol-3-phosphate 3-phosphatidyltransferase synthesizes phosphatidylglycerophosphate (PGP). Sixth, phosphatidylglycerophosphatase and protein-tyrosine phosphatase dephosphorylates PGP to form phosphatidylglycerol (PG). Last, cardiolipin synthase catalyzes the synthesis of cardiolipin by transferring a phosphatidyl group from a second CDP-diacylglycerol to PG. It requires a divalent metal cation cofactor. Newly synthesized cardiolipins undergo remodeling, a process carried out by the enzyme tafazzin. A mutated tafazzin gene disrupts this post-synthetic remodeling and causes Barth syndrome (BTHS), an X-linked human disease (PMID: 16973164). BTHS patients seem to lack acyl specificity and consequently, many potential cardiolipin species can exist (PMID: 16226238).

Reactions and transport
1. NADH + Dihydroxyacetone phosphate + Hydrogen Ion => NAD + Glycerol 3-phosphate; catalysed by Glycerol-3-phosphate dehydrogenase [NAD(+)], cytoplasmic (GPD1)
2. Isotetradecanoyl-CoA + Glycerol 3-phosphate => Coenzyme A + LPA(i-14:0/0:0); catalysed by Glycerol-3-phosphate acyltransferase 1, mitochondrial (GPAM)
3. LPA(i-14:0/0:0) + Isohexadecanoyl-CoA => Coenzyme A + PA(i-14:0/i-16:0); catalysed by 1-acyl-sn-glycerol-3-phosphate acyltransferase epsilon (AGPAT5)
4. Cytidine triphosphate + PA(i-14:0/i-16:0) => CDP-DG(i-14:0/i-16:0) + Pyrophosphate; catalysed by Phosphatidate cytidylyltransferase 2 (CDS2); EC 2.7.7.41
5. CDP-DG(i-14:0/i-16:0) + Glycerol 3-phosphate => Cytidine monophosphate + PGP(i-14:0/i-16:0); catalysed by CDP-diacylglycerol--glycerol-3-phosphate 3-phosphatidyltransferase, mitochondrial (PGS1); EC 2.7.8.5
6. Water + PGP(i-14:0/i-16:0) => PG(i-14:0/i-16:0) + Phosphate; catalysed by Phosphatidylglycerophosphatase and protein-tyrosine phosphatase 1 (PTPMT1)
7. PG(i-14:0/i-16:0) + CDP-DG(a-25:0/i-22:0) => Cytidine monophosphate + CL(i-14:0/i-16:0/a-25:0/i-22:0); catalysed by Cardiolipin synthase (CRLS1)

Linked pathways
Glycolysis via Dihydroxyacetone phosphate

Proteins
Phosphatidate cytidylyltransferase 2 (CDS2, O95674); Cardiolipin synthase (CRLS1, Q9UJA2); CDP-diacylglycerol--glycerol-3-phosphate 3-phosphatidyltransferase, mitochondrial (PGS1, Q32NB8); Glycerol-3-phosphate acyltransferase 1, mitochondrial (GPAM, Q9HCL2); Glycerol-3-phosphate dehydrogenase [NAD(+)], cytoplasmic (GPD1, P21695); Phosphatidylglycerophosphatase and protein-tyrosine phosphatase 1 (PTPMT1, Q8WUK0); 1-acyl-sn-glycerol-3-phosphate acyltransferase epsilon (AGPAT5, Q9NUQ2)

Metabolites
CDP-DG(a-25:0/i-22:0); CDP-DG(i-14:0/i-16:0); CL(i-14:0/i-16:0/a-25:0/i-22:0); Coenzyme A; Cytidine monophosphate; Cytidine triphosphate; Dihydroxyacetone phosphate; Glycerol 3-phosphate; Hydrogen Ion; Isohexadecanoyl-CoA; Isotetradecanoyl-CoA; LPA(i-14:0/0:0); NAD; NADH; PA(i-14:0/i-16:0); PG(i-14:0/i-16:0); PGP(i-14:0/i-16:0); Phosphate; Pyrophosphate; Water

References
PMID 16678169, PMID 21173190, PMID 22409430, PMID 18238778, PMID 16460752, PMID 24549054, PMID 7772607, PMID 14702039, PMID 17974005